Heme synthesis in Staphylococcus aureus subsp aureus Mu50
Subsystem of AGORA2 Staphylococcus aureus subsp aureus Mu50, a genome-scale metabolic model of Staphylococcus aureus subsp aureus Mu50, version 2.01. It holds 10 reactions and 10 genes.

- L-Glutamate 1-semialdehyde <-> 5-Amino-4-oxopentanoate in the cytosol. glutamate-1-semialdehyde aminotransferase (EC 5.4.3.8), encoded by SAV_RS08940 or SAV_RS10200.
- 2 5-Amino-4-oxopentanoate -> 2 Water + proton + Porphobilinogen in the cytosol. Porphobilinogen Synthase (EC 4.2.1.24), encoded by SAV_RS08945.
- Water + 4 Porphobilinogen -> Hydroxymethylbilane + 4 Ammonium in the cytosol. Hydroxymethylbilane Synthase (EC 2.5.1.61, 4.3.1.8), encoded by SAV_RS08955.
- Hydroxymethylbilane -> Water + Uroporphyrinogen III in the cytosol. Uroporphyrinogen-Iii Synthase (EC 4.2.1.75), encoded by SAV_RS08950.
- 4 proton + Uroporphyrinogen III -> 4 Carbon dioxide + Coproporphyrinogen III in the cytosol. Uroporphyrinogen Decarboxylase (Uroporphyrinogen Iii) (EC 4.1.1.37), encoded by SAV_RS09890.
- Coproporphyrinogen III + 2 proton + O2 -> 2 Carbon dioxide + 2 Water + Protoporphyrinogen IX in the cytosol. Coproporphyrinogen Oxidase (O2 Required) (EC 1.3.3.3), encoded by SAV_RS08515.
- 3 O2 + 2 Protoporphyrinogen IX -> 6 Water + 2 Protoporphyrin in the cytosol. protoporphyrin hydrolase (EC 1.3.3.4), encoded by SAV_RS09880.
- Fe2+ + Protoporphyrin -> 2 proton + Protoheme in the cytosol. Ferrochelatase, Cytosol, encoded by SAV_RS09885.
- Farnesyl diphosphate + Water + Protoheme -> Heme O + Diphosphate in the cytosol. Heme O synthase (EC 2.5.1.-), encoded by SAV_RS06010.
- UroporphyrinogenI + 4 proton -> 4 Carbon dioxide + Coproporphyrinogen I in the cytosol. uroporphyrinogen decarboxylase (uroporphyrinogen I) (EC 4.1.1.37), encoded by SAV_RS09890.